One subsystem of Lactobacillus reuteri strain 609l (Tjmoutinho/Lactobacillus), a genome-scale metabolic model of Limosilactobacillus reuteri: 4 reactions and 5 genes.
The model file names no subsystems; reactions are grouped by the subsystem or pathway that their identifiers have in BiGG, VMH, KEGG or MetaCyc, so a group may be only a fragment of its pathway.

1. Palmitoyl-CoA:retinol O-acyltransferase, EC 2.3.1.76
   Palmitoyl-CoA + Retinol ⇌ CoA + Retinol palmitate  (cytosol)
   Genes: 1598_._317_._peg_._757

2. Acyl-CoA:retinol O-acyltransferase, EC 2.3.1.76
   Retinol + Acyl-CoA ⇌ CoA + H+ + Retinyl ester  (cytosol)
   Genes: 1598_._317_._peg_._757

3. Retinol:NAD+ oxidoreductase, EC 1.1.1.1, 1.1.1.105
   NAD + Retinol ⇌ NADH + H+ + Retinal  (cytosol)
   Genes: 1598_._317_._peg_._1091 or 1598_._317_._peg_._1966 or 1598_._317_._peg_._213 or 1598_._317_._peg_._842

4. Palmitoyl-CoA:retinol O-acyltransferase, EC 2.3.1.76
   Palmitoyl-CoA + 11-cis-Retinol ⇌ CoA + 11-cis-Retinyl palmitate  (cytosol)
   Genes: 1598_._317_._peg_._757

Genes: 1598_._317_._peg_._757, 1598_._317_._peg_._1091, 1598_._317_._peg_._1966, 1598_._317_._peg_._213, 1598_._317_._peg_._842

Subsystem: Retinol metabolism